salmonella_fbc (opencobra/cobrapy): GlycolysisGluconeogenesis
Organism: Salmonella enterica subsp. enterica serovar Typhimurium str. LT2
22 reactions and 31 genes.

1. enolase, EC 4.2.1.11
   D-Glycerate-2-phosphate <=> H2O + Phosphoenolpyruvate  (cytoplasm)
   Genes: eno

2. pyruvate kinase, EC 2.7.1.40
   ADP + Phosphoenolpyruvate + H => Pyruvate + ATP  (cytoplasm)
   Genes: pykA or pykF

3. pyruvate dehydrogenase, EC 1.2.1, 1.2.1.51, 1.2.4.1
   Pyruvate + Nicotinamide-adenine-dinucleotide + Coenzyme-A => Nicotinamide-adenine-dinucleotide--reduced + Acetyl-CoA + CO2  (cytoplasm)
   Genes: aceE and aceF and lpdA

4. glyceraldehyde 3 phosphate dehydrogenase, EC 1.2.1.12, 1.2.1.59
   Phosphate + Nicotinamide-adenine-dinucleotide + Glyceraldehyde-3-phosphate <=> H + Nicotinamide-adenine-dinucleotide--reduced + 3-Phospho-D-glyceroyl-phosphate  (cytoplasm)
   Genes: gapA

5. phosphoglycerate kinase, EC 2.7.2.3
   ATP + 3-Phospho-D-glycerate <=> 3-Phospho-D-glyceroyl-phosphate + ADP  (cytoplasm)
   Genes: pgk

6. phosphoenolpyruvate synthase, EC 2.7.9.2
   Pyruvate + ATP + H2O => 2 H + Phosphoenolpyruvate + Phosphate + AMP  (cytoplasm)
   Genes: pps

7. Glucose 1 phosphatase, EC 3.1.3.10
   H2O + D-Glucose-1-phosphate => Phosphate + D-Glucose  (periplasm)
   Genes: agp

8. phosphoglycerate mutase, EC 5.4.2.1, 5.4.2.11, 5.4.2.12
   D-Glycerate-2-phosphate <=> 3-Phospho-D-glycerate  (cytoplasm)
   Genes: pmgI or gpmB or gpmA

9. fructose 6 phosphate aldolase, EC 4.1.2
   D-Fructose-6-phosphate <=> Dihydroxyacetone + Glyceraldehyde-3-phosphate  (cytoplasm)
   Genes: talC

10. fructose bisphosphate aldolase, EC 4.1.2.13
   D-Fructose-1-6-bisphosphate <=> Dihydroxyacetone-phosphate + Glyceraldehyde-3-phosphate  (cytoplasm)
   Genes: fbaB or fba

11. triose phosphate isomerase, EC 5.3.1.1
   Dihydroxyacetone-phosphate <=> Glyceraldehyde-3-phosphate  (cytoplasm)
   Genes: tpiA

12. fructose bisphosphatase, EC 3.1.3.11
   H2O + D-Fructose-1-6-bisphosphate => Phosphate + D-Fructose-6-phosphate  (cytoplasm)
   Genes: glpX or fbp

13. phosphofructokinase, EC 2.7.1.11
   D-Fructose-6-phosphate + ATP => H + ADP + D-Fructose-1-6-bisphosphate  (cytoplasm)
   Genes: pfkA or pfkB

14. glucose 6 phosphate isomerase, EC 5.3.1.9
   D-Glucose-6-phosphate <=> D-Fructose-6-phosphate  (cytoplasm)
   Genes: pgi

15. glucose 6 phosphate phosphatase, EC 3.1.3.58, 3.1.3.9
   H2O + D-Glucose-6-phosphate => D-Glucose + Phosphate  (cytoplasm)
   Genes: ybiV(2) or ybiV(1)

16. hexokinase D glucoseATP, EC 2.7.1.1, 2.7.1.2
   D-Glucose + ATP => H + ADP + D-Glucose-6-phosphate  (cytoplasm)
   Genes: glk

17. 1 4 alpha glucan branching enzyme glycogen  bglycogen, EC 2.4.1.18
   Glycogen => branching-glycogen  (cytoplasm)
   Genes: glgB

18. glycogen phosphorylase, EC 2.4.1.1
   Phosphate + branching-glycogen => D-Glucose-1-phosphate  (cytoplasm)
   Genes: malP or glgP

19. glucose 1 phosphate adenylyltransferase, EC 2.7.7.27
   H + D-Glucose-1-phosphate + ATP => Diphosphate + ADPglucose  (cytoplasm)
   Genes: glgC

20. glycogen synthase ADPGlc, EC 2.4.1.21
   ADPglucose => Glycogen + H + ADP  (cytoplasm)
   Genes: glgA

21. glycogen phosphorylase
   Glycogen + Phosphate => D-Glucose-1-phosphate  (cytoplasm)
   Genes: glgP or malP

22. glycogen debranching enzyme bglycogen  glycogen, EC 2.4.1.18
   branching-glycogen => Glycogen  (cytoplasm)
   Genes: glgX

Genes: eno, talC, fbaB, fba, glpX, fbp, agp, ybiV(2), ybiV(1), gapA, glgB, glgP, malP, glgA, glgX, glgC, glk, aceE, aceF, lpdA, pfkA, pfkB, pgi, pgk, pmgI, gpmB, gpmA, pps, pykA, pykF, tpiA